One subsystem of iHBEC (MSBIDynamics/HMPV-Host-VBOF), a genome-scale metabolic model of Homo sapiens: 5 reactions and 13 genes.
The model file names no subsystems; reactions are grouped by the subsystem or pathway that their identifiers have in BiGG, VMH, KEGG or MetaCyc, so a group may be only a fragment of its pathway.

1. Glyoxylate oxidase
   Glyoxylate + H2O + NAD+ => 2 H+ + NADH + Oxalate  (cytosol)
   Genes: LDHD or UEVLD or LDHC or LDHAL6A or LDHAL6B or LDHB or LDHA or LDHC or LDHD or (LDHA and LDHB)

2. (S)-2-hydroxy-acid oxidase, EC 1.1.3.15
   Glycolate + O2 => Glyoxylate + Hydrogen peroxide  (peroxisome/glyoxysome)
   Genes: HAO2 or HAO2 or HAO1

3. Glyoxylate oxidase, peroxisomal, EC 1.2.3.5
   Glyoxylate + H2O + O2 => Hydrogen peroxide + H+ + Oxalate  (peroxisome/glyoxysome)
   Genes: HAO2 or HAO2 or HAO1

4. Ketohexokinase (D-xylulose)
   ATP + D-Xylulose => ADP + H+ + D-Xylulose 1-phosphate  (cytosol)
   Genes: KHK or KHK

5. D-Fructose 1-phosphate D-glyceraldehyde-3-phosphate-lyase, EC 4.1.2.19
   D-Xylulose 1-phosphate <=> Dihydroxyacetone phosphate + Glycolaldehyde  (cytosol)
   Genes: ALDOA or ALDOB or ALDOA or ALDOA or ALDOC

Subsystem: Glyoxylate and dicarboxylate metabolism